# Cardiolipin Biosynthesis CL(14:0(3-OH)/18:1(9Z)/14:0(3-OH)/18:1(9Z)) (SMP0672826)

Organism: Escherichia coli O157:H7
Category: Metabolite Pathway / Metabolic

## Summary
Phospholipids are membrane components in E. coli. The major phospholipids of E. coli are phosphatidylethanolamine, phosphatidylglycerol, and cardiolipin. All phospholipids contain sn-glycerol-3-phosphate esterified with fatty acids at the sn-1 and sn-2 positions. The reaction starts from a glycerone phosphate (dihydroxyacetone phosphate) produced in glycolysis. The glycerone phosphate is transformed into an sn-glycerol 3-phosphate (glycerol 3 phosphate) by NADPH-driven glycerol-3-phosphate dehydrogenase. sn-Glycerol 3-phosphate is transformed to a 1-acyl-sn-glycerol 3-phosphate (lysophosphatidic acid). This can be achieved by an sn-glycerol-3-phosphate acyltransferase that interacts either with a long-chain acyl-CoA or with an acyl-[acp]. The 1-acyl-sn-glycerol 3-phosphate is transformed into a 1,2-diacyl-sn-glycerol 3-phosphate (phosphatidic acid) through a 1-acylglycerol-3-phosphate O-acyltransferase. This compound is then converted into a CPD-diacylglycerol through a CTP phosphatidate cytididyltransferase. CPD-diacylglycerol can be transformed either into an L-1-phosphatidylserine or an L-1-phosphatidylglycerol-phosphate through a phosphatidylserine synthase or a phosphatidylglycerophosphate synthase, respectively. The L-1-phosphatidylserine transforms into L-1-phosphatidylethanolamine through a phosphatidylserine decarboxylase. On the other hand, L-1-phosphatidylglycerol-phosphate gets transformed into an L-1-phosphatidyl-glycerol through a phosphatidylglycerophosphatase. These 2 products combine to produce a cardiolipin and an ethanolamine. The L-1 phosphatidyl-glycerol can also interact with cardiolipin synthase resulting in a glycerol and a cardiolipin.

## References
PMID 8041620, PMID 9278503, PMID 16738553, PMID 10074094, PMID 6251087, PMID 6997313, PMID 1557036, PMID 2995358, PMID 2002065, PMID 9205837, PMID 3042771, PMID 7610040, PMID 3003065, PMID 8195097, PMID 9097040, PMID 2846511, PMID 8940025